One subsystem of SRR9206030.asm1 (Gibbons-Lab/2021_microbiome_course_data), a genome-scale metabolic model of an organism or community that the file does not name: 4 reactions and 1 gene.
The model file names no subsystems; reactions are grouped by the subsystem or pathway that their identifiers have in BiGG, VMH, KEGG or MetaCyc, so a group may be only a fragment of its pathway.

1. Release of biotin across the basolatral membrane
   Biotin [cytosol] ⇌ Biotin [extracellular space]
   Rhea 28458, 28459; MetaNetX MNXR96333

2. HAMt
   Hydroxylamine [extracellular space] → Hydroxylamine [cytosol]

3. IBTOLt
   Isobutanol [cytosol] → Isobutanol [extracellular space]

4. Inorganic phosphate exchange, diffusion
   Phosphate [cytosol] → Phosphate [extracellular space]
   Genes: k141_28_72
   Rhea 32823, 32824; MetaNetX MNXR102871

Subsystem: Transport of unknown mechanism